Nucleic acid degradation in an organism or community that the file does not name
Subsystem of eciCHO3595_unblocked (LewisLabUCSD/iCHO3K), a genome-scale metabolic model of an organism or community that the file does not name. It holds 8 reactions and 5 genes.
The model file names no subsystems; reactions are grouped by the subsystem or pathway that their identifiers have in BiGG, VMH, KEGG or MetaCyc, so a group may be only a fragment of its pathway.

reaction | equation | compartment | EC | gene rule | PMID
3'-nucleotidase (AMP), lysosome | h2o + 3'-amp(2-) => phosphate + adenosine | lysosome | 3.1.3.6 | G_100756404 or G_100763644 or G_100751531 or G_100768228 or G_100757346 | -
5'-nucleotidase (dAMP), lysosome | h2o + damp(2-) => phosphate + 2-deoxyadenosine | lysosome | 3.1.3.5, 3.1.3.89 | G_100756404 or G_100763644 or G_100751531 or G_100768228 | -
5'-nucleotidase (AMP), lysosome | h2o + amp c10h12n5o7p => phosphate + adenosine | lysosome | 3.1.3.5 | G_100756404 or G_100763644 or G_100751531 or G_100768228 | -
5'-nucleotidase (dGMP), lysosomal | h2o + DGMP => phosphate + deoxyguanosine | lysosome | 3.1.3.5, 3.1.3.89 | G_100756404 or G_100763644 or G_100751531 or G_100768228 | -
5'-nucleotidase (GMP), lysosome | h2o + gmp c10h12n5o8p => phosphate + guanosine | lysosome | 3.1.3.5 | G_100756404 or G_100763644 or G_100751531 or G_100768228 | -
5'-nucleotidase (UMP), lysosome | h2o + ump c9h11n2o9p => phosphate + uridine | lysosome | 3.1.3.5 | G_100756404 or G_100763644 or G_100751531 or G_100768228 | -
5'-nucleotidase (dCMP), lysosomal | h2o + DCMP => phosphate + 2'-deoxycytidine | lysosome | 3.1.3.5, 3.1.3.89 | G_100756404 or G_100763644 or G_100751531 or G_100768228 | -
5'-nucleotidase (dTMP), lysosomal | h2o + dtmp c10h13n2o8p => phosphate + thymidine c10h14n2o5 | lysosome | 3.1.3.35, 3.1.3.5, 3.1.3.89 | G_100756404 or G_100763644 or G_100751531 or G_100768228 | -

Genes: G_100756404, G_100763644, G_100751531, G_100768228, G_100757346